One subsystem of Generated by homology with MetaCyc database (JunGeng/Microbiota-D3), a genome-scale metabolic model of Streptococcus thermophilus JIM 8232: 3 reactions and 2 genes.

1. citrate synthase, EC 2.3.3.16, 2.3.3.1
   acetyl-CoA + oxaloacetate + H2O => citrate + coenzyme A + H+  (system)
   Genes: WP_014621728.1

2. citrate hydro-lyase;citrate dehydratase;citrate hydro-lyase (cis-aconitate-forming);aconitase;aconitate hydratase;Cytoplasmic aconitate hydratase
   citrate <=> cis-aconitate + H2O  (system)
   Genes: WP_014621729.1

3. D-threo-isocitrate hydro-lyase (cis-aconitate-forming);aconitate hydratase;aconitase
   cis-aconitate + H2O <=> D-threo-isocitrate  (system)
   Genes: WP_014621729.1

Subsystem: TCA cycle II (plants and fungi)